AGORA2 Staphylococcus aureus M1309: Nucleotide salvage pathway
Organism: Staphylococcus aureus M1309
4 reactions and 4 genes.

- Adenine + 5-Phospho-alpha-D-ribose 1-diphosphate → AMP + Diphosphate in the cytosol. Adenine Phosphoribosyltransferase (EC 2.4.2.7, 2.4.2.8), encoded by WWM_RS12150.
- Guanine + 5-Phospho-alpha-D-ribose 1-diphosphate → GMP + Diphosphate in the cytosol. Guanine Phosphoribosyltransferase (EC 2.4.2.22, 2.4.2.7, 2.4.2.8), encoded by WWM_RS06280.
- Hypoxanthine + 5-Phospho-alpha-D-ribose 1-diphosphate → IMP + Diphosphate in the cytosol. Hypoxanthine Phosphoribosyltransferase (Hypoxanthine) (EC 2.4.2.8), encoded by WWM_RS06280.
- 5-Phospho-alpha-D-ribose 1-diphosphate + uracil → Diphosphate + UMP in the cytosol. uracil phosphoribosyltransferase (EC 2.4.2.9), encoded by (WWM_RS14540 or WWM_RS09675) and WWM_RS09675.

Genes: WWM_RS12150, WWM_RS06280, WWM_RS14540, WWM_RS09675